One subsystem of Skeletal Muscle ['T1(81414)'] (ACabbia/tissueModels-distance), a genome-scale metabolic model of an organism or community that the file does not name: 6 reactions and 5 genes.
The model file names no subsystems; reactions are grouped by the subsystem or pathway that their identifiers have in BiGG, VMH, KEGG or MetaCyc, so a group may be only a fragment of its pathway.

reaction | equation | compartment | EC | gene rule | PMID
cysteine oxidase | L-cysteine + dioxygen -> 3-sulfino-L-alanine(1-) + 2 H+ | cytoplasm | 1.13.11.20 | HGNC:1795 | -
3-Sulfino-L-alanine carboxy-lyase | 3-sulfino-L-alanine(1-) + 2 H+ -> CO2 + hypotaurine | cytoplasm | 4.1.1.29 | HGNC:18966 or HGNC:4092 or HGNC:4093 | -
Hypotaurine oxidase | 2 hypotaurine + dioxygen -> 2 taurine | cytoplasm | - | - | -
taurine transport (sodium symport) (cytosol to peroxisome) | sodium(1+) [cytoplasm] + taurine [cytoplasm] <-> sodium(1+) [peroxisome] + taurine [peroxisome] | several | - | HGNC:11052 | -
cysteinesulfinic acid oxidase | 2 3-sulfino-L-alanine(1-) + 2 H+ + dioxygen -> 2 L-cysteate(1-) | cytoplasm | - | - | -
3-Sulfoalanine carboxy-lyase | L-cysteate(1-) + H+ -> CO2 + taurine | cytoplasm | 4.1.1.15, 4.1.1.29 | HGNC:18966 or HGNC:4092 or HGNC:4093 | -

Genes: HGNC:18966, HGNC:4092, HGNC:4093, HGNC:1795, HGNC:11052

Subsystem: Taurine and hypotaurine metabolism